phosphatidylglycerol synthesis, chloroplast in Arabidopsis thaliana
Subsystem of Model Exported from COBRA Toolbox (emilpaulitz/PCM), a genome-scale metabolic model of Arabidopsis thaliana. It holds 3 reactions and 2 genes.

1. omega-6 fatty acid desaturase, chloroplastic, EC 1.14.19.23
   O2, oxygen [chloroplast] + 2 H+, proton [chloroplast] + 2 Reduced ferredoxin [chloroplast] + [GP0401] PG(18:1(9Z)/16:1(3E)), prokaryotic [chloroplastMembrane] => 2 H2O, water [chloroplast] + 2 Oxidized ferredoxin [chloroplast] + [GP0401] PG(18:2(9Z,12Z)/16:1(3E)), prokaryotic [chloroplastMembrane]
   Genes: LOC103714237

2. phosphatidylglycerol-phosphate phosphatase, EC 3.1.3.27
   H2O, water [chloroplast] + [GP0501] PGP(18:1(9Z)/16:0), prokaryotic [chloroplastMembrane] => Orthophosphate [chloroplast] + [GP0401] PG(18:1(9Z)/16:0), prokaryotic [chloroplastMembrane]

3. sn-2 acyl-lipid omega-3 desaturase, chloroplastic, EC 1.14.19.35
   O2, oxygen [chloroplast] + 2 H+, proton [chloroplast] + 2 Reduced ferredoxin [chloroplast] + [GP0401] PG(18:2(9Z,12Z)/16:1(3E)), prokaryotic [chloroplastMembrane] => 2 H2O, water [chloroplast] + 2 Oxidized ferredoxin [chloroplast] + [GP0401] PG(18:3(9Z,12Z,15Z)/16:1(3E)), prokaryotic [chloroplastMembrane]
   Genes: LOC103709505
   Evidence: PMID 15545277

Genes: LOC103714237, LOC103709505